EMBL GEMs Chlorobium phaeobacteroides BS1: Cell Envelope Biosynthesis
Organism: Chlorobium phaeobacteroides BS1
107 reactions and 40 genes.
The model file names no subsystems; reactions are grouped by the subsystem or pathway that their identifiers have in BiGG, VMH, KEGG or MetaCyc, so a group may be only a fragment of its pathway.

1. 3-oxoacyl-[acyl-carrier-protein] reductase (n-C4:0) (3OAR40), EC 1.1.1.100
   Acetoacetyl-ACP + H+ + Nicotinamide adenine dinucleotide phosphate - reduced <=> (3R)-3-Hydroxyacyl-[acyl-carrier protein] + Nicotinamide adenine dinucleotide phosphate  (cytosol)
   Genes: WP_012473645.1 or WP_012473707.1 or WP_012473772.1 or WP_012474806.1

2. 3-hydroxyacyl-[acyl-carrier-protein] dehydratase (n-C4:0) (3HAD40), EC 4.2.1.58
   (3R)-3-Hydroxyacyl-[acyl-carrier protein] => But-2-enoyl-[acyl-carrier protein] + H2O  (cytosol)
   Genes: WP_012473999.1

3. Enoyl-[acyl-carrier-protein] reductase (NADH) (n-C4:0) (EAR40x), EC 2.3.1.-
   But-2-enoyl-[acyl-carrier protein] + H+ + Nicotinamide adenine dinucleotide - reduced => Butyryl-ACP (n-C4:0ACP) + Nicotinamide adenine dinucleotide  (cytosol)
   Genes: WP_012474237.1

4. 3-oxoacyl-[acyl-carrier-protein] synthase (n-C6:0) (3OAS60), EC 2.3.1.86
   Butyryl-ACP (n-C4:0ACP) + H+ + Malonyl-[acyl-carrier protein] => 3-Oxohexanoyl-[acyl-carrier protein] + Acyl carrier protein + CO2  (cytosol)
   Genes: WP_012473643.1 or WP_012473647.1

5. 3-oxoacyl-[acyl-carrier-protein] reductase (n-C6:0) (3OAR60), EC 2.3.1.86
   3-Oxohexanoyl-[acyl-carrier protein] + H+ + Nicotinamide adenine dinucleotide phosphate - reduced <=> (R)-3-Hydroxyhexanoyl-[acyl-carrier protein] + Nicotinamide adenine dinucleotide phosphate  (cytosol)
   Genes: WP_012473645.1 or WP_012473707.1 or WP_012473772.1 or WP_012474806.1

6. 3-hydroxyacyl-[acyl-carrier-protein] dehydratase (n-C6:0) (3HAD60), EC 4.2.1.59
   (R)-3-Hydroxyhexanoyl-[acyl-carrier protein] => H2O + Trans-Hex-2-enoyl-[acyl-carrier protein]  (cytosol)
   Genes: WP_012473999.1

7. Enoyl-[acyl-carrier-protein] reductase (NADH) (n-C6:0) (EAR60x), EC 2.3.1.-
   H+ + Nicotinamide adenine dinucleotide - reduced + Trans-Hex-2-enoyl-[acyl-carrier protein] => Hexanoyl-ACP (n-C6:0ACP) + Nicotinamide adenine dinucleotide  (cytosol)
   Genes: WP_012474237.1

8. 3-oxoacyl-[acyl-carrier-protein] synthase (n-C8:0) (3OAS80), EC 2.3.1.86
   H+ + Hexanoyl-ACP (n-C6:0ACP) + Malonyl-[acyl-carrier protein] => 3-Oxooctanoyl-[acyl-carrier protein] + Acyl carrier protein + CO2  (cytosol)
   Genes: WP_012473643.1 or WP_012473647.1

9. 3-oxoacyl-[acyl-carrier-protein] reductase (n-C8:0) (3OAR80), EC 2.3.1.86
   3-Oxooctanoyl-[acyl-carrier protein] + H+ + Nicotinamide adenine dinucleotide phosphate - reduced <=> (R)-3-Hydroxyoctanoyl-[acyl-carrier protein] + Nicotinamide adenine dinucleotide phosphate  (cytosol)
   Genes: WP_012473645.1 or WP_012473707.1 or WP_012473772.1 or WP_012474806.1

10. 3-hydroxyacyl-[acyl-carrier-protein] dehydratase (n-C8:0) (3HAD80), EC 4.2.1.59
   (R)-3-Hydroxyoctanoyl-[acyl-carrier protein] => H2O + Trans-Oct-2-enoyl-[acyl-carrier protein]  (cytosol)
   Genes: WP_012473999.1

11. Enoyl-[acyl-carrier-protein] reductase (NADH) (n-C8:0) (EAR80x), EC 2.3.1.-
   H+ + Nicotinamide adenine dinucleotide - reduced + Trans-Oct-2-enoyl-[acyl-carrier protein] => Nicotinamide adenine dinucleotide + Octanoyl-ACP (n-C8:0ACP)  (cytosol)
   Genes: WP_012474237.1

12. 3-oxoacyl-[acyl-carrier-protein] synthase (n-C10:0) (3OAS100), EC 2.3.1.86
   H+ + Malonyl-[acyl-carrier protein] + Octanoyl-ACP (n-C8:0ACP) => 3-Oxodecanoyl-[acyl-carrier protein] + Acyl carrier protein + CO2  (cytosol)
   Genes: WP_012473643.1 or WP_012473647.1

13. 3-oxoacyl-[acyl-carrier-protein] reductase (n-C10:0) (3OAR100), EC 2.3.1.86
   3-Oxodecanoyl-[acyl-carrier protein] + H+ + Nicotinamide adenine dinucleotide phosphate - reduced <=> (R)-3-Hydroxydecanoyl-[acyl-carrier protein] + Nicotinamide adenine dinucleotide phosphate  (cytosol)
   Genes: WP_012473645.1 or WP_012473707.1 or WP_012473772.1 or WP_012474806.1

14. 3-hydroxyacyl-[acyl-carrier-protein] dehydratase (n-C10:0) (3HAD100), EC 4.2.1.59
   (R)-3-Hydroxydecanoyl-[acyl-carrier protein] => H2O + Trans-Dec-2-enoyl-[acyl-carrier protein]  (cytosol)
   Genes: WP_012473999.1

15. Enoyl-[acyl-carrier-protein] reductase (NADH) (n-C10:0) (EAR100x), EC 2.3.1.-
   H+ + Nicotinamide adenine dinucleotide - reduced + Trans-Dec-2-enoyl-[acyl-carrier protein] => Decanoyl-ACP (n-C10:0ACP) + Nicotinamide adenine dinucleotide  (cytosol)
   Genes: WP_012474237.1

16. 3-oxoacyl-[acyl-carrier-protein] synthase (n-C12:0) (3OAS120), EC 2.3.1.86
   Decanoyl-ACP (n-C10:0ACP) + H+ + Malonyl-[acyl-carrier protein] => 3-Oxododecanoyl-[acyl-carrier protein] + Acyl carrier protein + CO2  (cytosol)
   Genes: WP_012473643.1 or WP_012473647.1

17. 3-oxoacyl-[acyl-carrier-protein] reductase (n-C12:0) (3OAR120), EC 2.3.1.86
   3-Oxododecanoyl-[acyl-carrier protein] + H+ + Nicotinamide adenine dinucleotide phosphate - reduced <=> (R)-3-Hydroxydodecanoyl-[acyl-carrier protein] + Nicotinamide adenine dinucleotide phosphate  (cytosol)
   Genes: WP_012473645.1 or WP_012473707.1 or WP_012473772.1 or WP_012474806.1

18. 3-hydroxyacyl-[acyl-carrier-protein] dehydratase (n-C12:0) (3HAD120), EC 4.2.1.59
   (R)-3-Hydroxydodecanoyl-[acyl-carrier protein] => H2O + Trans-Dodec-2-enoyl-[acyl-carrier protein]  (cytosol)
   Genes: WP_012473999.1

19. Enoyl-[acyl-carrier-protein] reductase (NADH) (n-C12:0) (EAR120x), EC 2.3.1.-
   H+ + Nicotinamide adenine dinucleotide - reduced + Trans-Dodec-2-enoyl-[acyl-carrier protein] => Dodecanoyl-ACP (n-C12:0ACP) + Nicotinamide adenine dinucleotide  (cytosol)
   Genes: WP_012474237.1

20. 3-oxoacyl-[acyl-carrier-protein] synthase (n-C14:0) (3OAS140), EC 2.3.1.86
   Dodecanoyl-ACP (n-C12:0ACP) + H+ + Malonyl-[acyl-carrier protein] => 3-Oxotetradecanoyl-[acyl-carrier protein] + Acyl carrier protein + CO2  (cytosol)
   Genes: WP_012473643.1 or WP_012473647.1

21. 3-oxoacyl-[acyl-carrier-protein] reductase (n-C14:0) (3OAR140), EC 2.3.1.86
   3-Oxotetradecanoyl-[acyl-carrier protein] + H+ + Nicotinamide adenine dinucleotide phosphate - reduced <=> (R)-3-Hydroxytetradecanoyl-[acyl-carrier protein] + Nicotinamide adenine dinucleotide phosphate  (cytosol)
   Genes: WP_012473645.1 or WP_012473707.1 or WP_012473772.1 or WP_012474806.1

22. 3-hydroxyacyl-[acyl-carrier-protein] dehydratase (n-C14:0) (3HAD140), EC 4.2.1.59
   (R)-3-Hydroxytetradecanoyl-[acyl-carrier protein] => H2O + Trans-Tetradec-2-enoyl-[acyl-carrier protein]  (cytosol)
   Genes: WP_012473999.1

23. Enoyl-[acyl-carrier-protein] reductase (NADH) (n-C14:0) (EAR140x), EC 2.3.1.-
   H+ + Nicotinamide adenine dinucleotide - reduced + Trans-Tetradec-2-enoyl-[acyl-carrier protein] => Myristoyl-ACP (n-C14:0ACP) + Nicotinamide adenine dinucleotide  (cytosol)
   Genes: WP_012474237.1

24. 3-oxoacyl-[acyl-carrier-protein] synthase (n-C16:0) (3OAS160), EC 2.3.1.86
   H+ + Malonyl-[acyl-carrier protein] + Myristoyl-ACP (n-C14:0ACP) => 3-Oxohexadecanoyl-[acyl-carrier protein] + Acyl carrier protein + CO2  (cytosol)
   Genes: WP_012473643.1 or WP_012473647.1

25. 3-oxoacyl-[acyl-carrier-protein] reductase (n-C16:0) (3OAR160), EC 2.3.1.86
   3-Oxohexadecanoyl-[acyl-carrier protein] + H+ + Nicotinamide adenine dinucleotide phosphate - reduced <=> R-3-hydroxypalmitoyl-[acyl-carrier protein] + Nicotinamide adenine dinucleotide phosphate  (cytosol)
   Genes: WP_012473645.1 or WP_012473707.1 or WP_012473772.1 or WP_012474806.1

26. 3-hydroxyacyl-[acyl-carrier-protein] dehydratase (n-C16:0) (3HAD160), EC 4.2.1.59
   R-3-hydroxypalmitoyl-[acyl-carrier protein] => H2O + Trans-Hexadec-2-enoyl-[acyl-carrier protein]  (cytosol)
   Genes: WP_012473999.1

27. Enoyl-[acyl-carrier-protein] reductase (NADH) (n-C16:0) (EAR160x), EC 1.3.1.9
   H+ + Nicotinamide adenine dinucleotide - reduced + Trans-Hexadec-2-enoyl-[acyl-carrier protein] => Nicotinamide adenine dinucleotide + Palmitoyl-ACP (n-C16:0ACP)  (cytosol)
   Genes: WP_012474237.1

28. 3-oxoacyl-[acyl-carrier-protein] synthase (n-C18:0) (3OAS180), EC 2.3.1.41
   H+ + Malonyl-[acyl-carrier protein] + Palmitoyl-ACP (n-C16:0ACP) => 3-Oxooctadecanoyl-[acyl-carrier protein] + Acyl carrier protein + CO2  (cytosol)
   Genes: WP_012473643.1 or WP_012473647.1

29. 3-oxoacyl-[acyl-carrier-protein] reductase (n-C18:0) (3OAR180), EC 1.1.1.100
   3-Oxooctadecanoyl-[acyl-carrier protein] + H+ + Nicotinamide adenine dinucleotide phosphate - reduced <=> (R)-3-Hydroxyoctadecanoyl-[acyl-carrier protein] + Nicotinamide adenine dinucleotide phosphate  (cytosol)
   Genes: WP_012473645.1 or WP_012473707.1 or WP_012473772.1 or WP_012474806.1

30. 3-hydroxyacyl-[acyl-carrier-protein] dehydratase (n-C18:0) (3HAD180), EC 4.2.1.61
   (R)-3-Hydroxyoctadecanoyl-[acyl-carrier protein] => H2O + Trans-octadec-2-enoyl-[acyl-carrier protein]  (cytosol)
   Genes: WP_012473999.1

31. Enoyl-[acyl-carrier-protein] reductase (NADH) (n-C18:0) (EAR180x), EC 1.3.1.9
   H+ + Nicotinamide adenine dinucleotide - reduced + Trans-octadec-2-enoyl-[acyl-carrier protein] => Nicotinamide adenine dinucleotide + Octadecanoyl-ACP (n-C18:0ACP)  (cytosol)
   Genes: WP_012474237.1

32. Enoyl-[acyl-carrier-protein] reductase (NADPH) (n-C18:0) (EAR180y), EC 1.3.1.10
   H+ + Nicotinamide adenine dinucleotide phosphate - reduced + Trans-octadec-2-enoyl-[acyl-carrier protein] => Nicotinamide adenine dinucleotide phosphate + Octadecanoyl-ACP (n-C18:0ACP)  (cytosol)
   Genes: WP_012474237.1

33. Acyl-[acyl-carrier-protein] synthetase (n-C14:0) (AACPS1), EC 6.2.1.20
   Acyl carrier protein + ATP + Tetradecanoate (n-C14:0) => AMP + Myristoyl-ACP (n-C14:0ACP) + Diphosphate  (cytosol)

34. Acyl-[acyl-carrier-protein] synthetase  (n-C16:0) (AACPS3), EC 6.2.1.20
   Acyl carrier protein + ATP + Hexadecanoate (n-C16:0) => AMP + Palmitoyl-ACP (n-C16:0ACP) + Diphosphate  (cytosol)

35. Acyl-[acyl-carrier-protein] synthetase  (n-C16:1) (AACPS4)
   Acyl carrier protein + ATP + Hexadecenoate (n-C16:1) => AMP + Cis-hexadec-9-enoyl-[acyl-carrier protein] (n-C16:1) + Diphosphate  (cytosol)

36. 3-oxoacyl-[acyl-carrier-protein] synthase (n-C18:1) (3OAS181), EC 2.3.1.179
   H+ + Cis-hexadec-9-enoyl-[acyl-carrier protein] (n-C16:1) + Malonyl-[acyl-carrier protein] => 3-oxo-cis-vacc-11-enoyl-[acyl-carrier protein] + Acyl carrier protein + CO2  (cytosol)
   Genes: WP_012473643.1 or WP_012473647.1

37. 3-oxoacyl-[acyl-carrier-protein] reductase (n-C18:1) (3OAR181), EC 1.1.1.100
   3-oxo-cis-vacc-11-enoyl-[acyl-carrier protein] + H+ + Nicotinamide adenine dinucleotide phosphate - reduced => (R)-3-hydroxy-cis-vacc-11-enoyl-[acyl-carrier protein] + Nicotinamide adenine dinucleotide phosphate  (cytosol)
   Genes: WP_012473645.1 or WP_012473707.1 or WP_012473772.1 or WP_012474806.1

38. 3-hydroxyacyl-[acyl-carrier-protein] dehydratase (n-C18:1) (3HAD181), EC 4.2.1.61
   (R)-3-hydroxy-cis-vacc-11-enoyl-[acyl-carrier protein] => H2O + Trans-3-cis-11-vacceoyl-[acyl-carrier protein]  (cytosol)
   Genes: WP_012473999.1

39. Enoyl-[acyl-carrier-protein] reductase (NADH) (n-C18:1) (EAR181x), EC 1.3.1.9
   H+ + Nicotinamide adenine dinucleotide - reduced + Trans-3-cis-11-vacceoyl-[acyl-carrier protein] => Nicotinamide adenine dinucleotide + Cis-octadec-11-enoyl-[acyl-carrier protein] (n-C18:1)  (cytosol)
   Genes: WP_012474237.1

40. Enoyl-[acyl-carrier-protein] reductase (NADPH) (n-C18:1) (EAR181y), EC 1.3.1.10
   H+ + Nicotinamide adenine dinucleotide phosphate - reduced + Trans-3-cis-11-vacceoyl-[acyl-carrier protein] => Nicotinamide adenine dinucleotide phosphate + Cis-octadec-11-enoyl-[acyl-carrier protein] (n-C18:1)  (cytosol)
   Genes: WP_012474237.1

41. Acyl-[acyl-carrier-protein] synthetase  (n-C18:1) (AACPS5)
   Acyl carrier protein + ATP + Octadecenoate (n-C18:1) => AMP + Cis-octadec-11-enoyl-[acyl-carrier protein] (n-C18:1) + Diphosphate  (cytosol)

42. Acyl-[acyl-carrier-protein] synthetase  (n-C18:0) (AACPS6), EC 6.2.1.20
   Acyl carrier protein + ATP + Octadecanoate (n-C18:0) => AMP + Octadecanoyl-ACP (n-C18:0ACP) + Diphosphate  (cytosol)

43. Acyl-[acyl-carrier-protein] synthetase  (n-C12:0) (AACPS7), EC 6.2.1.
   Acyl carrier protein + ATP + Dodecanoate (n-C12:0) => AMP + Dodecanoyl-ACP (n-C12:0ACP) + Diphosphate  (cytosol)

44. Enoyl-[acyl-carrier-protein] reductase (NADPH) (n-C16:0) (EAR160y), EC 1.3.1.10
   H+ + Nicotinamide adenine dinucleotide phosphate - reduced + Trans-Hexadec-2-enoyl-[acyl-carrier protein] => Nicotinamide adenine dinucleotide phosphate + Palmitoyl-ACP (n-C16:0ACP)  (cytosol)
   Genes: WP_012474237.1

45. Enoyl-[acyl-carrier-protein] reductase (NADPH) (n-C14:0) (EAR140y), EC 2.3.1.86
   H+ + Nicotinamide adenine dinucleotide phosphate - reduced + Trans-Tetradec-2-enoyl-[acyl-carrier protein] => Myristoyl-ACP (n-C14:0ACP) + Nicotinamide adenine dinucleotide phosphate  (cytosol)
   Genes: WP_012474237.1

46. Enoyl-[acyl-carrier-protein] reductase (NADPH) (n-C12:0) (EAR120y), EC 2.3.1.86
   H+ + Nicotinamide adenine dinucleotide phosphate - reduced + Trans-Dodec-2-enoyl-[acyl-carrier protein] => Dodecanoyl-ACP (n-C12:0ACP) + Nicotinamide adenine dinucleotide phosphate  (cytosol)
   Genes: WP_012474237.1

47. Enoyl-[acyl-carrier-protein] reductase (NADPH) (n-C10:0) (EAR100y), EC 2.3.1.86
   H+ + Nicotinamide adenine dinucleotide phosphate - reduced + Trans-Dec-2-enoyl-[acyl-carrier protein] => Decanoyl-ACP (n-C10:0ACP) + Nicotinamide adenine dinucleotide phosphate  (cytosol)
   Genes: WP_012474237.1

48. Trans-2-decenoyl-ACP isomerase (T2DECAI)
   Trans-Dec-2-enoyl-[acyl-carrier protein] <=> Cis-dec-3-enoyl-[acyl-carrier protein] (n-C10:1)  (cytosol)
   Genes: WP_012473999.1

49. 3-oxoacyl-[acyl-carrier-protein] synthase (n-C12:1) (3OAS121), EC 2.3.1.41
   Cis-dec-3-enoyl-[acyl-carrier protein] (n-C10:1) + H+ + Malonyl-[acyl-carrier protein] => 3-oxo-cis-dodec-5-enoyl-[acyl-carrier protein] + Acyl carrier protein + CO2  (cytosol)
   Genes: WP_012473643.1 or WP_012473647.1

50. 3-oxoacyl-[acyl-carrier-protein] reductase (n-C12:1) (3OAR121), EC 1.1.1.100
   3-oxo-cis-dodec-5-enoyl-[acyl-carrier protein] + H+ + Nicotinamide adenine dinucleotide phosphate - reduced => (R)-3-hydroxy-cis-dodec-5-enoyl-[acyl-carrier protein] + Nicotinamide adenine dinucleotide phosphate  (cytosol)
   Genes: WP_012473645.1 or WP_012473707.1 or WP_012473772.1 or WP_012474806.1

51. 3-hydroxyacyl-[acyl-carrier-protein] dehydratase (n-C12:1) (3HAD121), EC 4.2.1.61
   (R)-3-hydroxy-cis-dodec-5-enoyl-[acyl-carrier protein] => H2O + Trans-3-cis-5-dodecenoyl-[acyl-carrier protein]  (cytosol)
   Genes: WP_012473999.1

52. Enoyl-[acyl-carrier-protein] reductase (NADH) (n-C12:1) (EAR121x), EC 1.3.1.9
   H+ + Nicotinamide adenine dinucleotide - reduced + Trans-3-cis-5-dodecenoyl-[acyl-carrier protein] => Cis-dodec-5-enoyl-[acyl-carrier protein] (n-C12:1) + Nicotinamide adenine dinucleotide  (cytosol)
   Genes: WP_012474237.1

53. 3-oxoacyl-[acyl-carrier-protein] synthase (n-C14:1) (3OAS141), EC 2.3.1.41
   Cis-dodec-5-enoyl-[acyl-carrier protein] (n-C12:1) + H+ + Malonyl-[acyl-carrier protein] => 3-oxo-cis-myristol-7-eoyl-[acyl-carrier protein] + Acyl carrier protein + CO2  (cytosol)
   Genes: WP_012473643.1 or WP_012473647.1

54. 3-oxoacyl-[acyl-carrier-protein] reductase (n-C14:1) (3OAR141), EC 1.1.1.100
   3-oxo-cis-myristol-7-eoyl-[acyl-carrier protein] + H+ + Nicotinamide adenine dinucleotide phosphate - reduced => (R)-3-hydroxy-cis-myristol-7-eoyl-[acyl-carrier protein] + Nicotinamide adenine dinucleotide phosphate  (cytosol)
   Genes: WP_012473645.1 or WP_012473707.1 or WP_012473772.1 or WP_012474806.1

55. 3-hydroxyacyl-[acyl-carrier-protein] dehydratase (n-C14:1) (3HAD141), EC 4.2.1.61
   (R)-3-hydroxy-cis-myristol-7-eoyl-[acyl-carrier protein] => H2O + Trans-3-cis-7-myristoleoyl-[acyl-carrier protein]  (cytosol)
   Genes: WP_012473999.1

56. Enoyl-[acyl-carrier-protein] reductase (NADH) (n-C14:1) (EAR141x), EC 1.3.1.9
   H+ + Nicotinamide adenine dinucleotide - reduced + Trans-3-cis-7-myristoleoyl-[acyl-carrier protein] => Nicotinamide adenine dinucleotide + Cis-tetradec-7-enoyl-[acyl-carrier protein] (n-C14:1)  (cytosol)
   Genes: WP_012474237.1

57. 3-oxoacyl-[acyl-carrier-protein] synthase (n-C16:1) (3OAS161), EC 2.3.1.41
   H+ + Malonyl-[acyl-carrier protein] + Cis-tetradec-7-enoyl-[acyl-carrier protein] (n-C14:1) => 3-oxo-cis-palm-9-eoyl-[acyl-carrier protein] + Acyl carrier protein + CO2  (cytosol)
   Genes: WP_012473643.1 or WP_012473647.1

58. 3-oxoacyl-[acyl-carrier-protein] reductase (n-C16:1) (3OAR161), EC 1.1.1.100
   3-oxo-cis-palm-9-eoyl-[acyl-carrier protein] + H+ + Nicotinamide adenine dinucleotide phosphate - reduced => (R)-3-hydroxy-cis-palm-9-eoyl-[acyl-carrier protein] + Nicotinamide adenine dinucleotide phosphate  (cytosol)
   Genes: WP_012473645.1 or WP_012473707.1 or WP_012473772.1 or WP_012474806.1

59. 3-hydroxyacyl-[acyl-carrier-protein] dehydratase (n-C16:1) (3HAD161), EC 4.2.1.61
   (R)-3-hydroxy-cis-palm-9-eoyl-[acyl-carrier protein] => H2O + Trans-3-cis-9-palmitoleoyl-[acyl-carrier protein]  (cytosol)
   Genes: WP_012473999.1

60. Enoyl-[acyl-carrier-protein] reductase (NADH) (n-C16:1) (EAR161x), EC 1.3.1.9
   H+ + Nicotinamide adenine dinucleotide - reduced + Trans-3-cis-9-palmitoleoyl-[acyl-carrier protein] => Cis-hexadec-9-enoyl-[acyl-carrier protein] (n-C16:1) + Nicotinamide adenine dinucleotide  (cytosol)
   Genes: WP_012474237.1

61. Enoyl-[acyl-carrier-protein] reductase (NADPH) (n-C16:1) (EAR161y), EC 1.3.1.10
   H+ + Nicotinamide adenine dinucleotide phosphate - reduced + Trans-3-cis-9-palmitoleoyl-[acyl-carrier protein] => Cis-hexadec-9-enoyl-[acyl-carrier protein] (n-C16:1) + Nicotinamide adenine dinucleotide phosphate  (cytosol)
   Genes: WP_012474237.1

62. Enoyl-[acyl-carrier-protein] reductase (NADPH) (n-C14:1) (EAR141y), EC 1.3.1.10
   H+ + Nicotinamide adenine dinucleotide phosphate - reduced + Trans-3-cis-7-myristoleoyl-[acyl-carrier protein] => Nicotinamide adenine dinucleotide phosphate + Cis-tetradec-7-enoyl-[acyl-carrier protein] (n-C14:1)  (cytosol)
   Genes: WP_012474237.1

63. Enoyl-[acyl-carrier-protein] reductase (NADPH) (n-C12:1) (EAR121y), EC 1.3.1.10
   H+ + Nicotinamide adenine dinucleotide phosphate - reduced + Trans-3-cis-5-dodecenoyl-[acyl-carrier protein] => Cis-dodec-5-enoyl-[acyl-carrier protein] (n-C12:1) + Nicotinamide adenine dinucleotide phosphate  (cytosol)
   Genes: WP_012474237.1

64. Enoyl-[acyl-carrier-protein] reductase (NADPH) (n-C8:0) (EAR80y), EC 2.3.1.86
   H+ + Nicotinamide adenine dinucleotide phosphate - reduced + Trans-Oct-2-enoyl-[acyl-carrier protein] => Nicotinamide adenine dinucleotide phosphate + Octanoyl-ACP (n-C8:0ACP)  (cytosol)
   Genes: WP_012474237.1

65. Enoyl-[acyl-carrier-protein] reductase (NADPH) (n-C6:0) (EAR60y), EC 2.3.1.86
   H+ + Nicotinamide adenine dinucleotide phosphate - reduced + Trans-Hex-2-enoyl-[acyl-carrier protein] => Hexanoyl-ACP (n-C6:0ACP) + Nicotinamide adenine dinucleotide phosphate  (cytosol)
   Genes: WP_012474237.1

66. Enoyl-[acyl-carrier-protein] reductase (NADPH) (n-C4:0) (EAR40y), EC 2.3.1.86
   But-2-enoyl-[acyl-carrier protein] + H+ + Nicotinamide adenine dinucleotide phosphate - reduced => Butyryl-ACP (n-C4:0ACP) + Nicotinamide adenine dinucleotide phosphate  (cytosol)
   Genes: WP_012474237.1

67. D-alanine-D-alanine ligase (reversible) (ALAALAr), EC 6.3.2.4
   2 D-Alanine + ATP <=> ADP + D-Alanyl-D-alanine + H+ + Phosphate  (cytosol)
   Genes: WP_012474434.1

68. UDP-N-acetylmuramoyl-L-alanyl-D-glutamyl-meso-2,6-diaminopimeloyl-D-alanyl-D-alanine synthetase (UGMDDS), EC 6.3.2.10
   D-Alanyl-D-alanine + ATP + UDP-N-acetylmuramoyl-L-alanyl-D-gamma-glutamyl-meso-2,6-diaminopimelate => ADP + H+ + Phosphate + UDP-N-acetylmuramoyl-L-alanyl-D-glutamyl-meso-2,6-diaminopimeloyl-D-alanyl-D-alanine  (cytosol)
   Genes: WP_012475876.1

69. Phospho-N-acetylmuramoyl-pentapeptide-transferase (meso-2,6-diaminopimelate) (PAPPT3), EC 2.7.8.13
   Undecaprenyl phosphate + UDP-N-acetylmuramoyl-L-alanyl-D-glutamyl-meso-2,6-diaminopimeloyl-D-alanyl-D-alanine => Undecaprenyl-diphospho-N-acetylmuramoyl-L-alanyl-D-glutamyl-meso-2,6-diaminopimeloyl-D-alanyl-D-alanine + UMP  (cytosol)
   Genes: WP_012475875.1

70. UDP-N-acetylglucosamine-N-acetylmuramyl-(pentapeptide)pyrophosphoryl-undecaprenol N-acetylglucosamine transferase (UAGPT3), EC 2.4.1.227
   UDP-N-acetyl-D-glucosamine + Undecaprenyl-diphospho-N-acetylmuramoyl-L-alanyl-D-glutamyl-meso-2,6-diaminopimeloyl-D-alanyl-D-alanine => H+ + Undecaprenyl-diphospho-N-acetylmuramoyl-(N-acetylglucosamine)-L-ala-D-glu-meso-2,6-diaminopimeloyl-D-ala-D-ala + UDP  (cytosol)
   Genes: WP_012475872.1

71. Fatty-acid-CoA thioesterase (tetradecanoate) (FACOAE140), EC 3.1.2.2
   H2O + Tetradecanoyl-CoA (n-C14:0CoA) => Coenzyme A + H+ + Tetradecanoate (n-C14:0)  (cytosol)

72. Fatty-acid-CoA thioesterase (hexadecanoate) (FACOAE160), EC 3.1.2.22
   H2O + Palmitoyl-CoA (n-C16:0CoA) => Coenzyme A + H+ + Hexadecanoate (n-C16:0)  (cytosol)

73. Fatty-acid-CoA thioesterase (octadecenoate) (FACOAE181)
   H2O + Octadecenoyl-CoA (n-C18:1CoA) => Coenzyme A + H+ + Octadecenoate (n-C18:1)  (cytosol)

74. Fatty-acid-CoA ligase (tetradecenoate transport via vectoral Co-A coupling) (FACOAL141t2pp)
   ATP [cytosol] + Coenzyme A [cytosol] + H+ [periplasm] + Tetradecenoate (n-C14:1) [periplasm] => AMP [cytosol] + H+ [cytosol] + Diphosphate [cytosol] + Tetradecenoyl-CoA (n-C14:1CoA) [cytosol]

75. Fatty-acid-CoA ligase (hexadecenoate transport via vectoral Co-A coupling) (FACOAL161t2pp)
   ATP [cytosol] + Coenzyme A [cytosol] + H+ [periplasm] + Hexadecenoate (n-C16:1) [periplasm] => AMP [cytosol] + H+ [cytosol] + Hexadecenoyl-CoA (n-C16:1CoA) [cytosol] + Diphosphate [cytosol]

76. Fatty-acid-CoA thioesterase (hexadecenoate) (FACOAE161)
   H2O + Hexadecenoyl-CoA (n-C16:1CoA) => Coenzyme A + H+ + Hexadecenoate (n-C16:1)  (cytosol)

77. Glucosamine-1-phosphate N-acetyltransferase (G1PACT), EC 2.3.1.157
   Acetyl-CoA + D-Glucosamine 1-phosphate => N-Acetyl-D-glucosamine 1-phosphate + Coenzyme A + H+  (cytosol)
   Genes: WP_012473867.1 or WP_012475426.1

78. UDP-N-acetylglucosamine diphosphorylase (UAGDP), EC 2.7.7.23
   N-Acetyl-D-glucosamine 1-phosphate + H+ + UTP => Diphosphate + UDP-N-acetyl-D-glucosamine  (cytosol)
   Genes: WP_012473867.1 or WP_012475426.1

79. UDP-N-acetylglucosamine 1-carboxyvinyltransferase (UAGCVT), EC 2.5.1.7
   Phosphoenolpyruvate + UDP-N-acetyl-D-glucosamine => Phosphate + UDP-N-acetyl-3-O-(1-carboxyvinyl)-D-glucosamine  (cytosol)
   Genes: WP_012475210.1

80. UDP-N-acetylenolpyruvoylglucosamine reductase (UAPGR), EC 1.3.1.98
   H+ + Nicotinamide adenine dinucleotide phosphate - reduced + UDP-N-acetyl-3-O-(1-carboxyvinyl)-D-glucosamine => Nicotinamide adenine dinucleotide phosphate + UDP-N-acetylmuramate  (cytosol)
   Genes: WP_012475776.1 or WP_012475870.1

81. UDP-N-acetylmuramoyl-L-alanine synthetase (UAMAS), EC 6.3.2.8
   L-Alanine + ATP + UDP-N-acetylmuramate => ADP + H+ + Phosphate + UDP-N-acetylmuramoyl-L-alanine  (cytosol)
   Genes: WP_012475871.1

82. UDP-N-acetylmuramoyl-L-alanyl-D-glutamate synthetase (UAMAGS), EC 6.3.2.9
   ATP + D-Glutamate + UDP-N-acetylmuramoyl-L-alanine => ADP + H+ + Phosphate + UDP-N-acetylmuramoyl-L-alanyl-D-glutamate  (cytosol)
   Genes: WP_012475874.1

83. UDP-N-acetylmuramoyl-L-alanyl-D-glutamyl-meso-2,6-diaminopimelate synthetase (UAAGDS), EC 6.3.2.13
   Meso-2,6-Diaminoheptanedioate + ATP + UDP-N-acetylmuramoyl-L-alanyl-D-glutamate => ADP + H+ + Phosphate + UDP-N-acetylmuramoyl-L-alanyl-D-gamma-glutamyl-meso-2,6-diaminopimelate  (cytosol)
   Genes: WP_012475877.1

84. Alpha-D-glucose cytidylyltransferase (G1PCTYT), EC 2.7.7.33
   CTP + D-Glucose 1-phosphate + H+ <=> Diphosphate + CDP-glucose  (cytosol)

85. CDP glucose 4 6 dehydratase (CDPGLC46DH), EC 4.2.1.45
   CDP-glucose => H2O + CDP-4-dehydro-6-deoxy-D-glucose  (cytosol)

86. CDP 4 dehydro 6 deoxyglucose reductase (CDP4D6DGLCRx)
   H+ + Nicotinamide adenine dinucleotide - reduced + CDP-4-dehydro-6-deoxy-D-glucose => H2O + Nicotinamide adenine dinucleotide + CDP-4-dehydro-3-6-dideoxy-D-glucose  (cytosol)

87. CDP abequose synthase (CDPABEQS)
   H+ + Nicotinamide adenine dinucleotide - reduced + CDP-4-dehydro-3-6-dideoxy-D-glucose => Nicotinamide adenine dinucleotide + CDP-abequose  (cytosol)

88. Glucose-1-phosphate thymidylyltransferase (G1PTT), EC 2.7.7.24
   DTTP + D-Glucose 1-phosphate + H+ => DTDPglucose + Diphosphate  (cytosol)
   Genes: WP_012475288.1 or WP_012475307.1

89. DTDPglucose 4,6-dehydratase (TDPGDH), EC 4.2.1.46
   DTDPglucose => DTDP-4-dehydro-6-deoxy-D-glucose + H2O  (cytosol)
   Genes: WP_012473829.1 or WP_012475283.1 or WP_012475304.1 or WP_012475309.1

90. DTDP-4-dehydrorhamnose 3,5-epimerase (TDPDRE), EC 5.1.3.13
   DTDP-4-dehydro-6-deoxy-D-glucose => DTDP-4-dehydro-6-deoxy-L-mannose  (cytosol)
   Genes: WP_012475310.1 or WP_041471630.1

91. DTDP-4-dehydrorhamnose reductase (TDPDRR), EC 1.1.1.133
   DTDP-4-dehydro-6-deoxy-L-mannose + H+ + Nicotinamide adenine dinucleotide phosphate - reduced => DTDP-L-rhamnose + Nicotinamide adenine dinucleotide phosphate  (cytosol)
   Genes: WP_012475285.1

92. UTP-glucose-1-phosphate uridylyltransferase (irreversible) (GALUi), EC 2.7.7.9
   D-Glucose 1-phosphate + H+ + UTP => Diphosphate + UDPglucose  (cytosol)
   Genes: WP_012475036.1

93. UDPglucose 6-dehydrogenase (UDPGD), EC 1.1.1.22
   H2O + 2 Nicotinamide adenine dinucleotide + UDPglucose => 3 H+ + 2 Nicotinamide adenine dinucleotide - reduced + UDP-D-glucuronate  (cytosol)
   Genes: WP_012474697.1

94. Glutamine-fructose-6-phosphate transaminase (GF6PTA), EC 2.6.1.16
   D-Fructose 6-phosphate + L-Glutamine => D-Glucosamine 6-phosphate + L-Glutamate  (cytosol)
   Genes: WP_012473576.1

95. Phosphoglucosamine mutase (PGAMT), EC 5.4.2.10
   D-Glucosamine 1-phosphate <=> D-Glucosamine 6-phosphate  (cytosol)
   Genes: WP_012474608.1 or WP_041471361.1

96. Glutamate racemase (GLUR), EC 5.1.1.3
   D-Glutamate <=> L-Glutamate  (cytosol)
   Genes: WP_012475380.1

97. Mannose-1-phosphate guanylyltransferase (GDP) (MAN1PT2), EC 2.7.7.22
   GDP + H+ + D-Mannose 1-phosphate => GDP-D-mannose + Phosphate  (cytosol)
   Genes: WP_012475294.1 or WP_012475633.1

98. GDP-mannose mannosyl hydrolase (GDPMNH)
   GDP-D-mannose + H2O => GDP + H+ + D-Mannose  (cytosol)

99. Murein D,D-carboxypeptidase (murein5px4p) (periplasm) (MDDCP1ex), EC 3.4.16.4
   H2O + Two disacharide linked murein units, pentapeptide crosslinked tetrapeptide (A2pm->D-ala) (middle of chain) => D-Alanine + Two disacharide linked murein units, tetrapeptide corsslinked tetrapeptide (A2pm->D-ala) (middle of chain)  (extracellular space)
   Genes: WP_012475605.1

100. Murein D,D-carboxypeptidase (murein5px4px4p) (periplasm) (MDDCP2ex), EC 3.4.16.4
   H2O + Three disacharide linked murein units (pentapeptide crosslinked tetrapeptide (A2pm->D-ala) tetrapeptide corsslinked tetrapeptide (A2pm->D-ala)) (middle of chain) => D-Alanine + Three disacharide linked murein units (tetrapeptide crosslinked tetrapeptide (A2pm->D-ala) & tetrapeptide corsslinked tetrapeptide (A2pm->D-ala)) (middle of chain)  (extracellular space)
   Genes: WP_012475605.1

101. Murein D,D-carboxypeptidase (murein5p5p) (periplasm) (MDDCP3ex), EC 3.4.16.4
   H2O + Two linked disacharide pentapeptide murein units (uncrosslinked, middle of chain) => D-Alanine + Two linked disacharide pentapeptide and tetrapeptide murein units (uncrosslinked, middle of chain)  (extracellular space)
   Genes: WP_012475605.1

102. Murein D,D-carboxypeptidase (murein5p4p) (periplasm) (MDDCP4ex), EC 3.4.16.4
   H2O + Two linked disacharide pentapeptide and tetrapeptide murein units (uncrosslinked, middle of chain) => D-Alanine + Two linked disacharide tetrapeptide murein units (uncrosslinked, middle of chain)  (extracellular space)
   Genes: WP_012475605.1

103. Murein D,D-carboxypeptidase (murein5p3p) (periplasm) (MDDCP5ex), EC 3.4.16.4
   H2O + Two linked disacharide pentapeptide and tripeptide murein units (uncrosslinked, middle of chain) => D-Alanine + Two linked disacharide tetrapeptide and tripeptide murein units (uncrosslinked, middle of chain)  (extracellular space)
   Genes: WP_012475605.1

104. O-antigen Acetyl-Transferase (OACT)
   Acetyl-CoA + Undecaprenyl diphosphate galactose-rhamnose-mannose-abequose => Coenzyme A + Undecaprenyl diphosphate galactose-rhamnose-mannose-abequose-acetyl  (cytosol)

105. Undecaprenyl-diphosphatase (UDCPDP)
   H2O + Undecaprenyl diphosphate => H+ + Phosphate + Undecaprenyl phosphate  (cytosol)
   Genes: WP_012475263.1

106. Undecaprenyl phosphate 4-amino-4-deoxy L-arabinose synthase (UPLA4NT)
   Undecaprenyl phosphate + Uridine 5''-diphospho-{beta}-4-deoxy-4-amino-L-arabinose => Undecaprenyl phosphate-4-amino-4-deoxy-L-arabinose + UDP  (cytosol)
   Genes: WP_012475274.1

107. Undecaprenyl-diphosphatase (periplasm) (UDCPDPex)
   H2O + Undecaprenyl diphosphate => H+ + Phosphate + Undecaprenyl phosphate  (extracellular space)
   Genes: WP_012475263.1